oleate biosynthesis I (plants) in an organism or community that the file does not name
Subsystem of B_wexlerae (DriesClose/Validation-PaRMMoSaHN), a genome-scale metabolic model of an organism or community that the file does not name. It holds 39 reactions and 4 genes.

1. Butanoate:CoA ligase (AMP-forming) (rxn00873_c0), EC 6.2.1.2, 6.2.1.3
   ATP + CoA + Butyrate -> PPi + H+ + AMP + Butyryl-CoA  (cytosol)
   Genes: KMAKEL_13825

2. Palmitate:CoA ligase (AMP-forming) (rxn00947_c0), EC 6.2.1.2, 6.2.1.3
   ATP + CoA + Palmitate -> PPi + H+ + AMP + Palmitoyl-CoA  (cytosol)
   Genes: KMAKEL_13825

3. FACOAL140(ISO) (rxn05247_c0), EC 6.2.1.2, 6.2.1.3
   ATP + CoA + fa1 -> PPi + AMP + fa1coa  (cytosol)
   Genes: KMAKEL_13825

4. FACOAL150(anteiso) (rxn05248_c0), EC 6.2.1.2, 6.2.1.3
   ATP + CoA + fa4 -> PPi + AMP + fa4coa  (cytosol)
   Genes: KMAKEL_13825

5. FACOAL150(ISO) (rxn05249_c0), EC 6.2.1.2, 6.2.1.3
   ATP + CoA + fa3 -> PPi + AMP + fa3coa  (cytosol)
   Genes: KMAKEL_13825

6. FACOAL160(ISO) (rxn05250_c0), EC 6.2.1.2, 6.2.1.3
   ATP + CoA + fa6 -> PPi + AMP + fa6coa  (cytosol)
   Genes: KMAKEL_13825

7. FACOAL170(anteiso) (rxn05251_c0), EC 6.2.1.2, 6.2.1.3
   ATP + CoA + fa12 -> PPi + AMP + fa12coa  (cytosol)
   Genes: KMAKEL_13825

8. FACOAL170(ISO) (rxn05252_c0), EC 6.2.1.2, 6.2.1.3
   ATP + CoA + fa11 -> PPi + AMP + fa11coa  (cytosol)
   Genes: KMAKEL_13825

9. Dodecanoyl-[acyl-carrier-protein] hydrolase (rxn06556_c0), EC 3.1.2.21
   H2O + Dodecanoyl-ACP -> H+ + ACP + ddca  (cytosol)
   Genes: KMAKEL_13390 or KMAKEL_16875 or KMAKEL_19135

10. acyl-coenzyme A ligase (rxn09452_c0), EC 6.2.1.2, 6.2.1.3
   ATP + CoA + ddca -> PPi + H+ + AMP + Lauroyl-CoA  (cytosol)
   Genes: KMAKEL_13825

11. fatty-acyl-ACP hydrolase (rxn08433_c0), EC 3.1.2.14
   H2O + Decanoyl-ACP -> H+ + ACP + Decanoate  (cytosol)

12. fatty-acid--CoA ligase (decanoate), peroxisomal (rxn09453_c0), EC 6.2.1.2, 6.2.1.3
   ATP + CoA + Decanoate -> PPi + H+ + AMP + Decanoyl-CoA  (cytosol)
   Genes: KMAKEL_13825

13. fatty-acyl-ACP hydrolase (rxn08434_c0), EC 3.1.2.14
   H2O + Myristoyl-ACP -> H+ + ACP + Myristic acid  (cytosol)

14. acyl-coenzyme A ligase (rxn05736_c0), EC 6.2.1.2, 6.2.1.3
   ATP + CoA + Myristic acid -> PPi + H+ + AMP + Myristoyl-CoA  (cytosol)
   Genes: KMAKEL_13825

15. fatty-acyl-ACP hydrolase (rxn08438_c0), EC 3.1.2.14
   H2O + Octanoyl-ACP -> H+ + ACP + octanoate  (cytosol)

16. octanoyl-CoA ligase (rxn09444_c0), EC 6.2.1.2, 6.2.1.3
   ATP + CoA + octanoate -> PPi + H+ + AMP + Octanoyl-CoA  (cytosol)
   Genes: KMAKEL_13825

17. fatty-acid-CoA ligase (decanoate transport via vectoral Co-A coupling) (rxn08448_c0), EC 6.2.1.2, 6.2.1.3
   ATP [cytosol] + CoA [cytosol] + H+ [extracellular space] + Decanoate [extracellular space] -> PPi [cytosol] + 2 H+ [cytosol] + AMP [cytosol] + Decanoyl-CoA [cytosol]
   Genes: KMAKEL_13825

18. fatty-acid-CoA ligase (dodecanoate transport via vectoral Co-A coupling) (rxn08449_c0), EC 6.2.1.2, 6.2.1.3
   ATP [cytosol] + CoA [cytosol] + H+ [extracellular space] + ddca [extracellular space] -> PPi [cytosol] + 2 H+ [cytosol] + AMP [cytosol] + Lauroyl-CoA [cytosol]
   Genes: KMAKEL_13825

19. fatty-acid-CoA ligase (tetradecanoate transport via vectoral Co-A coupling) (rxn08450_c0), EC 6.2.1.2, 6.2.1.3
   ATP [cytosol] + CoA [cytosol] + H+ [extracellular space] + Myristic acid [extracellular space] -> PPi [cytosol] + 2 H+ [cytosol] + AMP [cytosol] + Myristoyl-CoA [cytosol]
   Genes: KMAKEL_13825

20. fatty-acid-CoA ligase (tetradecenoate transport via vectoral Co-A coupling) (rxn08451_c0), EC 6.2.1.2, 6.2.1.3
   ATP [cytosol] + CoA [cytosol] + H+ [extracellular space] + tetradecenoate [extracellular space] -> PPi [cytosol] + H+ [cytosol] + AMP [cytosol] + Tetradecenoyl-CoA [cytosol]
   Genes: KMAKEL_13825

21. fatty-acid-CoA ligase (hexadecanoate transport via vectoral Co-A coupling) (rxn08452_c0), EC 6.2.1.2, 6.2.1.3
   ATP [cytosol] + CoA [cytosol] + H+ [extracellular space] + Palmitate [extracellular space] -> PPi [cytosol] + 2 H+ [cytosol] + AMP [cytosol] + Palmitoyl-CoA [cytosol]
   Genes: KMAKEL_13825

22. fatty-acid-CoA ligase (hexadecenoate transport via vectoral Co-A coupling) (rxn08453_c0), EC 6.2.1.2, 6.2.1.3
   ATP [cytosol] + CoA [cytosol] + H+ [extracellular space] + hexadecenoate [extracellular space] -> PPi [cytosol] + H+ [cytosol] + AMP [cytosol] + Hexadecenoyl-CoA [cytosol]
   Genes: KMAKEL_13825

23. fatty-acid-CoA ligase (octadecanoate transport via vectoral Co-A coupling) (rxn08454_c0), EC 6.2.1.2, 6.2.1.3
   ATP [cytosol] + CoA [cytosol] + H+ [extracellular space] + ocdca [extracellular space] -> PPi [cytosol] + 2 H+ [cytosol] + AMP [cytosol] + strcoa [cytosol]
   Genes: KMAKEL_13825

24. fatty-acid-CoA ligase (octadecenoate transport via vectoral Co-A coupling) (rxn08455_c0), EC 6.2.1.2, 6.2.1.3
   ATP [cytosol] + CoA [cytosol] + H+ [extracellular space] + octadecenoate [extracellular space] -> PPi [cytosol] + H+ [cytosol] + AMP [cytosol] + Octadecenoyl-CoA [cytosol]
   Genes: KMAKEL_13825

25. fatty-acid-CoA ligase (hexanoate transport via vectoral Co-A coupling) (rxn08456_c0), EC 6.2.1.2, 6.2.1.3
   ATP [cytosol] + CoA [cytosol] + H+ [extracellular space] + Hexanoate [extracellular space] -> PPi [cytosol] + 2 H+ [cytosol] + AMP [cytosol] + Hexanoyl-CoA [cytosol]
   Genes: KMAKEL_13825

26. fatty-acid-CoA ligase (octanoate transport via vectoral Co-A coupling) (rxn08457_c0), EC 6.2.1.2, 6.2.1.3
   ATP [cytosol] + CoA [cytosol] + H+ [extracellular space] + octanoate [extracellular space] -> PPi [cytosol] + 2 H+ [cytosol] + AMP [cytosol] + Octanoyl-CoA [cytosol]
   Genes: KMAKEL_13825

27. fatty-acid--CoA ligase (octadecynoate) (rxn09447_c0), EC 6.2.1.2, 6.2.1.3
   ATP + CoA + octadecynoate -> PPi + AMP + Octadecynoyl-CoA  (cytosol)
   Genes: KMAKEL_13825

28. fatty-acyl-ACP hydrolase (rxn09456_c0), EC 3.1.2.14
   H2O + Octadecanoyl-ACP -> H+ + ACP + ocdca  (cytosol)

29. acyl-coenzyme A ligase (rxn09449_c0), EC 6.2.1.2, 6.2.1.3
   ATP + CoA + ocdca -> PPi + H+ + AMP + strcoa  (cytosol)
   Genes: KMAKEL_13825

30. fatty-acid--CoA ligase (Iso-C16:1) (rxn10019_c0), EC 6.2.1.2, 6.2.1.3
   ATP + CoA + Fatty acid (Iso-C16:1) <-> PPi + H+ + AMP + Iso-C16:1 CoA  (cytosol)
   Genes: KMAKEL_13825

31. fatty-acid--CoA ligase (anteiso-C17:1) (rxn10020_c0), EC 6.2.1.2, 6.2.1.3
   ATP + CoA + Fatty acid (Anteiso-C17:1) <-> PPi + H+ + AMP + Anteiso-C17:1 CoA  (cytosol)
   Genes: KMAKEL_13825

32. fatty-acid--CoA ligase (Iso-C17:1) (rxn10021_c0), EC 6.2.1.2, 6.2.1.3
   ATP + CoA + Fatty acid (Iso-C17:1) <-> PPi + H+ + AMP + Iso-C17:1 CoA  (cytosol)
   Genes: KMAKEL_13825

33. fatty-acid--CoA ligase (Iso-C14:0) (rxn10404_c0), EC 6.2.1.2, 6.2.1.3
   ATP + CoA + fa1 -> PPi + AMP + Iso-C14:0 CoA  (cytosol)
   Genes: KMAKEL_13825

34. fatty-acid--CoA ligase (anteiso-C15:0) (rxn10405_c0), EC 6.2.1.2, 6.2.1.3
   ATP + CoA + fa4 -> PPi + AMP + Anteiso-C15:0 CoA  (cytosol)
   Genes: KMAKEL_13825

35. fatty-acid--CoA ligase (Iso-C15:0) (rxn10406_c0), EC 6.2.1.2, 6.2.1.3
   ATP + CoA + fa3 -> PPi + AMP + Iso-C15:0 CoA  (cytosol)
   Genes: KMAKEL_13825

36. fatty-acid--CoA ligase (Iso-C16:0) (rxn10407_c0), EC 6.2.1.2, 6.2.1.3
   ATP + CoA + fa6 -> PPi + AMP + Iso-C16:0 CoA  (cytosol)
   Genes: KMAKEL_13825

37. fatty-acid--CoA ligase (Iso-C17:0) (rxn10409_c0), EC 6.2.1.2, 6.2.1.3
   ATP + CoA + fa11 -> PPi + AMP + Iso-C17:0 CoA  (cytosol)
   Genes: KMAKEL_13825

38. acyl coa transferase (c18:1(c9)) (rxn12282_c0), EC 6.2.1.2, 6.2.1.3
   ATP + CoA + Oleate -> PPi + H+ + AMP + cis-octadec-9-enoyl-coa  (cytosol)
   Genes: KMAKEL_13825

39. RXN-9548 (rxn34724_c0), EC 3.1.2.14
   H2O + Stearoyl-[acyl-carrier protein] -> H+ + ACP + ocdca  (cytosol)

Genes: KMAKEL_13825, KMAKEL_13390, KMAKEL_16875, KMAKEL_19135